Oxidative phosphorylation in Enterobacter cancerogenus ATCC 35316
Subsystem of AGORA 1.03 Enterobacter cancerogenus ATCC 35316, a genome-scale metabolic model of Enterobacter cancerogenus ATCC 35316. It holds 3 reactions and 6 genes.

- 4 H+ [cytosol] + 0.5 O2 [cytosol] + Ubiquinol-8 [cytosol] → H2O [cytosol] + 4 H+ [extracellular space] + Ubiquinone-8 [cytosol]. Cytochrome Cbb3 oxidase (Ubiquinol), no gene assigned.
- 4 H+ [cytosol] + Menaquinol 8 [cytosol] + 0.5 O2 [cytosol] → H2O [cytosol] + 4 H+ [extracellular space] + Menaquinone 8 [cytosol]. Cytochrome oxidase, proton pump (Menaquinol), encoded by HMPREF0864_02108 and HMPREF0864_02109 and HMPREF0864_02110 and HMPREF0864_02111.
- H2O + Diphosphate → H+ + 2 phosphate in the cytosol. Inorganic Diphosphatase (EC 3.6.1.1), encoded by 500639.8.peg.1374 or 500639.8.peg.3990.

Genes: HMPREF0864_02108, HMPREF0864_02109, HMPREF0864_02110, HMPREF0864_02111, 500639.8.peg.1374, 500639.8.peg.3990